One subsystem of EMBL GEMs Sellimonas intestinalis BR72, a genome-scale metabolic model of Sellimonas intestinalis BR72: 77 reactions and 72 genes.
The model file names no subsystems; reactions are grouped by the subsystem or pathway that their identifiers have in BiGG, VMH, KEGG or MetaCyc, so a group may be only a fragment of its pathway.

- Arbutin 6-phosphate + H2O -> D-Glucose 6-phosphate + Hydroquinone in the cytosol. Arbutin 6-phosphate glucohydrolase (EC 3.2.1.86), encoded by ACI3DL_RS02765 [WP_053769548_1].
- D-Glucose 1-phosphate <-> D-Glucose 6-phosphate in the cytosol. Phosphoglucomutase (EC 5.4.2.5), encoded by glmM [WP_024733395_1] or gpmI [WP_053769074_1] or ACI3DL_RS02855 [WP_053769555_1] or WP_082349946.1.
- D-Glyceraldehyde + H+ + NADH <-> Glycerol + NAD+ in the cytosol. Alcohol dehydrogenase (glycerol) (EC 1.1.1.72), encoded by ACI3DL_RS07000 [WP_053768921_1].
- ATP + Glycerol -> ADP + Glycerol 3-phosphate + H+ in the cytosol. Glycerol kinase (EC 2.7.1.30), encoded by glpK [WP_053769936_1].
- Glycerol 3-phosphate + NADP+ <-> Dihydroxyacetone phosphate + H+ + NADPH in the cytosol. Glycerol-3-phosphate dehydrogenase (NADP) (EC 1.1.1.94), encoded by ACI3DL_RS07510 [WP_024732779_1].
- D-Tagatose 1,6-biphosphate <-> Dihydroxyacetone phosphate + Glyceraldehyde 3-phosphate in the cytosol. Tagatose-bisphosphate aldolase (EC 4.1.2.40), no gene assigned.
- Glycerol 3-phosphate + H2O -> Glycerol + Phosphate in the cytosol. Glycerol-3-phosphatase (EC 3.1.3.21), encoded by ACI3DL_RS01350 [WP_053769187_1].
- NAD+ + Butanol <-> Butanal + H+ + NADH in the cytosol. Alcohol dehydrogenase (butanol) (EC 1.1.1, 1.1.1.-), encoded by ACI3DL_RS07000 [WP_053768921_1] or adhE [WP_053769241_1].
- Allantoate + 2 H+ + 2 H2O -> CO2 + 2 Ammonium + (-)-Ureidoglycolate in the cytosol. Allantoate amidohydrolase (EC 3.5.3.9), encoded by ACI3DL_RS13675 [WP_053769731_1] or ACI3DL_RS13665 [WP_053769804_1].
- NAD+ + (-)-Ureidoglycolate -> H+ + NADH + Oxalureate in the cytosol. Ureidoglycolate dehydrogenase (EC 1.1.1.350), encoded by allD [WP_024733822_1].
- N-Acetyl-D-mannosamine + ATP -> N-Acetyl-D-mannosamine 6-phosphate + ADP + H+ in the cytosol. N-acetyl-D-mannosamine kinase (EC 2.7.1.60), encoded by hprK [WP_024733256_1].
- N-Acetyl-D-mannosamine 6-phosphate <-> N-Acetyl-D-glucosamine 6-phosphate in the cytosol. N-acetylmannosamine 6-phosphate epimerase (EC 5.1.3.9), no gene assigned.
- N-Acetyl-D-glucosamine 6-phosphate + H2O -> Acetate + D-Glucosamine 6-phosphate in the cytosol. N-acetylglucosamine-6-phosphate deacetylase (EC 3.5.1.25), encoded by nagA [WP_048620756_1].
- D-Glucosamine 6-phosphate + H2O -> D-Fructose 6-phosphate + Ammonium in the cytosol. Glucosamine-6-phosphate deaminase (EC 3.5.99.6), encoded by nagB [WP_024731831_1].
- D-Fructose 6-phosphate + H2O -> D-Fructose + Phosphate in the cytosol. D-fructose 6-phosphate phosphatase, encoded by ACI3DL_RS01350 [WP_053769187_1].
- ATP + D-Fructose -> ADP + D-Fructose 6-phosphate + H+ in the cytosol. Hexokinase (D-fructose:ATP) (EC 2.7.1.4), encoded by ACI3DL_RS07325 [WP_053768892_1].
- D Arabinose <-> D-Ribulose in the cytosol. L-fucose isomerase (EC 5.3.1.3), encoded by WP_048622253.1.
- L-Arabinose <-> L-Ribulose in the cytosol. L-arabinose isomerase (EC 5.3.1.4), encoded by araA [WP_024732108_1].
- ATP + L-Ribulose -> ADP + H+ + L-Ribulose 5-phosphate in the cytosol. L-ribulokinase (L-ribulose) (EC 2.7.1.16), encoded by ACI3DL_RS03515 [WP_053769624_1].
- L-Ribulose 5-phosphate <-> D-Xylulose 5-phosphate in the cytosol. L-ribulose-phosphate 4-epimerase (EC 5.1.3.4), encoded by ACI3DL_RS00165 [WP_053769814_1].
- H2O + 6pgg c -> D-Glucose 6-phosphate + D-Glucose in the cytosol. 6-phospho-beta-glucosidase, encoded by ACI3DL_RS02765 [WP_053769548_1].
- H2O + Cyclic diguanosine monophosphate -> H+ + 5-Phosphoguanylyl(3->5)guanosine in the cytosol. 3,5-cyclic-nucleotide phosphodiesterase, encoded by spo0A [WP_024732270_1] or ACI3DL_RS04720 [WP_024732325_1] or ACI3DL_RS04465 [WP_053769140_1] or ACI3DL_RS01550 [WP_053769212_1] or ACI3DL_RS01545 [WP_082349884_1].
- Cytidine + H2O -> Cytosine + D-Ribose in the cytosol. Cytidine hydrolase (EC 3.2.2.8), encoded by ACI3DL_RS13320 [WP_053769316_1].
- ATP + D-Ribose -> ADP + H+ + Alpha-D-Ribose 5-phosphate in the cytosol. Ribokinase (EC 2.7.1.15), encoded by ACI3DL_RS11920 [WP_024733602_1] or ACI3DL_RS07030 [WP_053768916_1].
- Alpha-D-Ribose 1-phosphate <-> Alpha-D-Ribose 5-phosphate in the cytosol. Phosphopentomutase (EC 5.4.2, 5.4.2.2, 5.4.2.7), encoded by ACI3DL_RS12575 [WP_053769425_1].
- H2O + Alpha-D-Ribose 5-phosphate -> Phosphate + D-Ribose in the cytosol. Ribose 5-phosphate phosphatase, encoded by ACI3DL_RS01350 [WP_053769187_1].
- 2-Dehydro-3-deoxy-D-gluconate + ATP -> 2-Dehydro-3-deoxy-D-gluconate 6-phosphate + ADP + H+ in the cytosol. 2-dehydro-3-deoxygluconokinase (EC 2.7.1.45), encoded by ACI3DL_RS00535 [WP_053768764_1].
- ATP + Deoxyribose -> 2-Deoxy-D-ribose 5-phosphate + ADP + H+ in the cytosol. Deoxyribokinase (EC 2.7.1.15), encoded by ACI3DL_RS11920 [WP_024733602_1] or ACI3DL_RS07030 [WP_053768916_1].
- 2-Deoxy-D-ribose 5-phosphate -> Acetaldehyde + Glyceraldehyde 3-phosphate in the cytosol. Deoxyribose-phosphate aldolase (EC 4.1.2.4), encoded by deoC [WP_024733702_1].
- Acetaldehyde + H2O + NAD+ -> Acetate + 2 H+ + NADH in the cytosol. Aldehyde dehydrogenase (acetaldehyde, NAD) (EC 1.2.1.5), encoded by ACI3DL_RS07005 [WP_053768920_1].
- 2-Deoxy-D-ribose 1-phosphate <-> 2-Deoxy-D-ribose 5-phosphate in the cytosol. Phosphopentomutase 2 (deoxyribose) (EC 5.4.2.7), encoded by ACI3DL_RS12575 [WP_053769425_1].
- H2O + Sucrose 6-phosphate -> D-Fructose + D-Glucose 6-phosphate in the cytosol. Beta-fructofuranosidase (EC 3.2.1.26), encoded by ACI3DL_RS07500 [WP_024732777_1] or WP_082349918.1.
- ATP + D-Fructose 1-phosphate -> ADP + D-Fructose 1,6-bisphosphate + H+ in the cytosol. Fructose-1-phosphate kinase (EC 2.7.1.56), encoded by pfkB [WP_053769704_1].
- H2O + Melibiose -> D-Galactose + D-Glucose in the cytosol. A-galactosidase (melibiose) (EC 3.2.1.22), encoded by ACI3DL_RS14535 [WP_053768735_1] or WP_053769153.1 or ACI3DL_RS15060 [WP_053770034_1].
- ATP + D-Galactose <-> ADP + Alpha-D-Galactose 1-phosphate + H+ in the cytosol. Galactokinase (EC 2.7.1.6), encoded by ACI3DL_RS07905 [WP_024732848_1].
- Alpha-D-Galactose 1-phosphate + UDPglucose <-> D-Glucose 1-phosphate + UDPgalactose in the cytosol. UDPglucose--hexose-1-phosphate uridylyltransferase (EC 2.7.7.12), no gene assigned.
- Maltopentaose + Phosphate <-> D-Glucose 1-phosphate + Maltotetraose in the cytosol. Maltodextrin phosphorylase (maltopentaose) (EC 2.4.1.1), encoded by ACI3DL_RS02960 [WP_053769564_1].
- Maltohexaose + Phosphate <-> D-Glucose 1-phosphate + Maltopentaose in the cytosol. Maltodextrin phosphorylase (maltohexaose) (EC 2.4.1.1), encoded by ACI3DL_RS02960 [WP_053769564_1].
- Maltoheptaose + Phosphate <-> D-Glucose 1-phosphate + Maltohexaose in the cytosol. Maltodextrin phosphorylase (maltoheptaose) (EC 2.4.1.1), encoded by ACI3DL_RS02960 [WP_053769564_1].
- Maltose + Maltohexaose -> D-Glucose + Maltoheptaose in the cytosol. Amylomaltase (maltohexaose) (EC 2.4.1.25), encoded by WP_053769565.1.
- H2O + Maltoheptaose -> D-Glucose + Maltohexaose in the cytosol. Maltodextrin glucosidase (maltoheptaose) (EC 3.2.1.20), encoded by WP_053769153.1 or ACI3DL_RS02970 [WP_053769566_1] or ACI3DL_RS15060 [WP_053770034_1].
- H2O + Maltohexaose -> D-Glucose + Maltopentaose in the cytosol. Maltodextrin glucosidase (maltohexaose) (EC 3.2.1.20), encoded by WP_053769153.1 or ACI3DL_RS02970 [WP_053769566_1] or ACI3DL_RS15060 [WP_053770034_1].
- Maltose + Maltopentaose -> D-Glucose + Maltohexaose in the cytosol. Amylomaltase (maltopentaose) (EC 2.4.1.25), encoded by WP_053769565.1.
- H2O + Maltopentaose -> D-Glucose + Maltotetraose in the cytosol. Maltodextrin glucosidase (maltopentaose) (EC 3.2.1.74), encoded by WP_053769153.1 or ACI3DL_RS02970 [WP_053769566_1] or ACI3DL_RS15060 [WP_053770034_1].
- Maltose + Maltotetraose -> D-Glucose + Maltopentaose in the cytosol. Amylomaltase (maltotetraose) (EC 2.4.1.25), encoded by WP_053769565.1.
- H2O + Maltotetraose -> D-Glucose + Maltotriose in the cytosol. Maltodextrin glucosidase (maltotetraose), encoded by WP_053769153.1 or ACI3DL_RS02970 [WP_053769566_1] or ACI3DL_RS15060 [WP_053770034_1].
- Maltose + Maltotriose -> D-Glucose + Maltotetraose in the cytosol. Amylomaltase (maltotriose) (EC 2.4.1.25), encoded by WP_053769565.1.
- H2O + Maltotriose -> D-Glucose + Maltose in the cytosol. Maltodextrin glucosidase (maltotriose) (EC 3.2.1.20), encoded by WP_053769153.1 or ACI3DL_RS02970 [WP_053769566_1] or ACI3DL_RS15060 [WP_053770034_1].
- Trehalose <-> Maltose in the cytosol. Maltose trehalose isomerase (EC 5.4.99.16), encoded by ACI3DL_RS10670 [WP_053769681_1].
- UDPglucose <-> UDPgalactose in the cytosol. UDPglucose 4-epimerase (EC 5.1.3.2), encoded by WP_024732303.1 or WP_024733076.1 or galE [WP_048621109_1] or ACI3DL_RS04095 [WP_053769119_1].
- Galactitol 1-phosphate + NAD+ <-> H+ + NADH + D-Tagatose 6-phosphate in the cytosol. Galactitol-1-phosphate dehydrogenase (EC 1.1.1.251, 1.1.1.), no gene assigned.
- ATP + D-Tagatose 6-phosphate -> ADP + H+ + D-Tagatose 1,6-biphosphate in the cytosol. Phosphofructokinase (EC 2.7.1.56), encoded by ACI3DL_RS02590 [WP_024731963_1] or pfkA [WP_024733633_1].
- Myo-Inositol + NADP+ <-> H+ + NADPH + 2-Inosose in the cytosol. Ketoinositol reductase, encoded by WP_053769964.1.
- H2O + Lactose -> D-Galactose + D-Glucose in the cytosol. B-galactosidase (EC 3.2.1.23), encoded by ACI3DL_RS13240 [WP_024733748_1] or WP_082349853.1 or WP_082349867.1.
- H2O + L-Lactaldehyde + NAD+ -> 2 H+ + L-Lactate + NADH in the cytosol. Lactaldehyde dehydrogenase (EC 1.2.1.22), encoded by adhE [WP_053769241_1].
- H+ + L-Lactaldehyde + NADH <-> (S)-Propane-1,2-diol + NAD+ in the cytosol. Lacaldehyde reductase (S-propane-1,2-diol forming) (EC 1.1.1.77), encoded by ACI3DL_RS07005 [WP_053768920_1].
- L-Lyxose -> L-Xylulose in the cytosol. Lyxose isomerase (EC 5.3.1.-), encoded by WP_082350001.1.
- ATP + L-Xylulose -> ADP + H+ + L-Xylulose 5-phosphate in the cytosol. L-xylulokinase (EC 2.7.1.53), encoded by ACI3DL_RS00075 [WP_024731523_1].
- L-Xylulose 5-phosphate -> L-Ribulose 5-phosphate in the cytosol. L-xylulose 5-phosphate 3-epimerase (EC 5.1.3.22), encoded by ACI3DL_RS00070 [WP_024731522_1] or ACI3DL_RS00165 [WP_053769814_1].
- Methylisocitrate <-> Pyruvate + Succinate in the cytosol. Methylisocitrate lyase (EC 4.1.3.30), no gene assigned.
- H+ + (S)-Methylmalonyl-CoA -> CO2 + Propanoyl-CoA in the cytosol. Methylmalonyl-CoA decarboxylase (EC 4.1.1.9), no gene assigned.
- H2O + Oxaloacetate + Propanoyl-CoA -> 2-Methylcitrate + CoA + H+ in the cytosol. 2-methylcitrate synthase (EC 2.3.3.5), encoded by ACI3DL_RS14650 [WP_024734001_1].
- Phosphate + Propanoyl-CoA -> CoA + Propanoyl phosphate in the cytosol. Phosphate acetyltransferase (EC 2.3.1.8), encoded by pta [WP_024732409_1].
- ADP + Propanoyl phosphate <-> ATP + Propionate (n-C3:0) in the cytosol. Propionate kinase (EC 2.7.2.15), encoded by ACI3DL_RS05230 [WP_024732410_1].
- ATP + CoA + Propionate (n-C3:0) -> ADP + Phosphate + Propanoyl-CoA in the cytosol. Acetate-CoA ligase (ADP-forming) (EC 6.2.1.13), no gene assigned.
- 2-Oxobutanoate + CoA -> Formate + Propanoyl-CoA in the cytosol. 2-Oxobutanoate formate lyase (EC 2.3.1.54), encoded by WP_024734037.1 and WP_024734039.1.
- ATP + CoA + Phenylacetic acid -> AMP + Phenylacetyl-CoA + Diphosphate in the cytosol. Phenylacetate-CoA ligase (EC 6.2.1.30), encoded by ACI3DL_RS08385 [WP_053768804_1] or ACI3DL_RS08365 [WP_053768805_1].
- 2-Phosphoglycolate + H2O -> Glycolate + Phosphate in the cytosol. Phosphoglycolate phosphatase (EC 3.1.3.18), encoded by ACI3DL_RS08645 [WP_024732972_1] or ACI3DL_RS10640 [WP_024733382_1] or ACI3DL_RS01805 [WP_048620755_1] or ACI3DL_RS06920 [WP_053768929_1].
- D-Mannose 1-phosphate <-> D-Mannose 6-phosphate in the cytosol. Phosphomannomutase (EC 5.4.2.8), encoded by ACI3DL_RS15010 [WP_053770032_1].
- H2O + D-Mannose 6-phosphate -> D-Mannose + Phosphate in the cytosol. Mannose 6-phosphate phosphatase, encoded by ACI3DL_RS01350 [WP_053769187_1].
- ATP + D-Mannose -> ADP + H+ + D-Mannose 6-phosphate in the cytosol. Hexokinase (D-mannose:ATP) (EC 2.7.1.7), no gene assigned.
- H2O + Sucrose -> D-Fructose + D-Glucose in the cytosol. Sucrose hydrolyzing enzyme (EC 3.2.1.48), encoded by ACI3DL_RS07500 [WP_024732777_1] or WP_082349918.1.
- H2O + Alpha,alpha'-Trehalose 6-phosphate -> D-Glucose 6-phosphate + D-Glucose in the cytosol. Trehalose-6-phosphate hydrolase (EC 3.2.1.93), encoded by treC [WP_053769301_1] or ACI3DL_RS11260 [WP_053770000_1].
- H2O + Trehalose -> 2 D-Glucose in the cytosol. Alpha,alpha-trehalase (EC 3.2.1.28), no gene assigned.
- H2O + Uridine -> D-Ribose + Uracil in the cytosol. Uridine hydrolase (EC 3.2.2.3), encoded by ACI3DL_RS13320 [WP_053769316_1].
- D-Xylose <-> D-Xylulose in the cytosol. Xylose isomerase (EC 5.3.1.5), no gene assigned.
- ATP + D-Xylulose -> ADP + H+ + D-Xylulose 5-phosphate in the cytosol. Xylulokinase (EC 2.7.1.17), encoded by xylB [WP_053769249_1].

Genes: ACI3DL_RS02765, nagA, ACI3DL_RS07000, adhE, ACI3DL_RS07005, ACI3DL_RS13675, ACI3DL_RS13665, WP_053769565.1, hprK, WP_048622253.1, araA, spo0A, ACI3DL_RS04720, ACI3DL_RS04465, ACI3DL_RS01550, ACI3DL_RS01545, ACI3DL_RS13320, ACI3DL_RS00535, ACI3DL_RS11920, ACI3DL_RS07030, deoC, ACI3DL_RS01350, ACI3DL_RS07500, WP_082349918.1, pfkB, ACI3DL_RS07510, nagB, ACI3DL_RS07905, ACI3DL_RS14535, WP_053769153.1, ACI3DL_RS15060, glpK, ACI3DL_RS07325, WP_053769964.1, ACI3DL_RS13240, WP_082349853.1, WP_082349867.1, WP_082350001.1, ACI3DL_RS14650, ACI3DL_RS02970, ACI3DL_RS02960, ACI3DL_RS10670, WP_024734037.1, WP_024734039.1, ACI3DL_RS08385, ACI3DL_RS08365, ACI3DL_RS02590, pfkA, ACI3DL_RS08645, ACI3DL_RS10640, ACI3DL_RS01805, ACI3DL_RS06920, glmM, gpmI, ACI3DL_RS02855, WP_082349946.1, ACI3DL_RS15010, ACI3DL_RS05230, ACI3DL_RS12575, pta, ACI3DL_RS03515, ACI3DL_RS00165, treC, ACI3DL_RS11260, WP_024732303.1, WP_024733076.1, galE, ACI3DL_RS04095, allD, ACI3DL_RS00070, xylB, ACI3DL_RS00075

Subsystem: Alternate Carbon Metabolism